Path2Models BMID000000142477: Biosynthesis of vancomycin group antibiotics
Organism: Sulfolobus islandicus (strain REY15A)
1 reaction and 1 gene.
The model assigns no subsystems; reactions are grouped by the KEGG pathway of their KEGG reaction, so a group may be only a fragment of its pathway. Arrows are two-way because the pipeline did not curate directions.

- H2O + dTDP-4-dehydro-6-deoxy-alpha-D-glucose <=> dTDP-alpha-D-glucose in the intracellular. dTDPglucose 4,6-hydro-lyase (EC 4.2.1.46), encoded by SIRE_RS04250 [SiRe_0840].